AGORA 1.03 Lactobacillus paracasei subsp. paracasei 8700:2: Histidine metabolism
Organism: Lactobacillus paracasei subsp. paracasei 8700:2
12 reactions and 14 genes.

- ATP + 5-Phospho-alpha-D-ribose 1-diphosphate -> Diphosphate + 1-(5-Phosphoribosyl)-ATP in the cytosol. ATP phosphoribosyltransferase (EC 2.4.2.17), encoded by 537973.8.peg.71 and 537973.8.peg.72.
- Water + 1-(5-Phosphoribosyl)-ATP -> proton + Diphosphate + 1-(5-Phosphoribosyl)-AMP in the cytosol. phosphoribosyl-ATP pyrophosphatase (EC 3.6.1.31), encoded by 537973.8.peg.78 and 537973.8.peg.79.
- Water + 1-(5-Phosphoribosyl)-AMP -> 1-(5-Phosphoribosyl)-5-[(5-phosphoribosylamino)methylideneamino]imidazole-4-carboxamide in the cytosol. phosphoribosyl-AMP cyclohydrolase (EC 3.5.4.19), encoded by 537973.8.peg.78 and 537973.8.peg.79.
- 1-(5-Phosphoribosyl)-5-[(5-phosphoribosylamino)methylideneamino]imidazole-4-carboxamide <-> 5-[(5-phospho-1-deoxyribulos-1-ylamino)methylideneamino]-1-(5-phosphoribosyl)imidazole-4-carboxamide in the cytosol. 1-(5-phosphoribosyl)-5-[(5-phosphoribosylamino)methylideneamino)imidazole-4-carboxamide isomerase (EC 5.3.1.16), encoded by 537973.8.peg.76.
- L-glutamine + 5-[(5-phospho-1-deoxyribulos-1-ylamino)methylideneamino]-1-(5-phosphoribosyl)imidazole-4-carboxamide -> 5-Amino-1-(5-Phospho-D-ribosyl)imidazole-4-carboxamide + D-erythro-1-(Imidazol-4-yl)glycerol 3-phosphate + L-glutamate(1-) + proton in the cytosol. Imidazole-glycerol-3-phosphate synthase (EC 2.4.2.-, 4.1.3.-, 4.3.2.), encoded by 537973.8.peg.1790 or 537973.8.peg.75.
- D-erythro-1-(Imidazol-4-yl)glycerol 3-phosphate -> Water + 3-(Imidazol-4-yl)-2-oxopropyl phosphate in the cytosol. imidazoleglycerol-phosphate dehydratase (EC 4.2.1.19), encoded by 537973.8.peg.74.
- 2-Oxoglutarate + L-Histidinol phosphate <-> L-glutamate(1-) + 3-(Imidazol-4-yl)-2-oxopropyl phosphate in the cytosol. Histidinol-phosphate aminotransferase (EC 2.6.1.9), encoded by 537973.8.peg.70 or 537973.8.peg.80.
- Water + N-Formyl-L-glutamate <-> Formate + L-glutamate(1-) in the cytosol. Nforglu[c] amidohydrolase (EC 3.5.1.68), encoded by 537973.8.peg.996.
- Water + L-Histidinol phosphate -> L-Histidinol + hydrogenphosphate in the cytosol. histidinol-phosphatase (EC 3.1.3.15), encoded by 537973.8.peg.1626 or 537973.8.peg.287.
- Water + L-Histidinol + 2 Nicotinamide adenine dinucleotide -> 3 proton + L-histidine + 2 Nicotinamide adenine dinucleotide - reduced in the cytosol. histidinol dehydrogenase (EC 1.1.1.23), encoded by 537973.8.peg.73.
- L-Histidinol + Nicotinamide adenine dinucleotide <-> proton + L-Histidinal + Nicotinamide adenine dinucleotide - reduced in the cytosol. L-histidinol:NAD+ oxidoreductase, encoded by 537973.8.peg.73.
- Water + L-Histidinal + Nicotinamide adenine dinucleotide -> 2 proton + L-histidine + Nicotinamide adenine dinucleotide - reduced in the cytosol. L-histidinal:NAD+ oxidoreductase, encoded by 537973.8.peg.73.